# Phosphatidylserine synthase 1 (gene PTDSS1, UniProt P48651, HMDBP02190, locus 8q22); also called PSS-1, PtdSer synthase 1, Serine-exchange enzyme I (part 14 of 14)

Organism: Homo sapiens

## Associated metabolites
PC(PGF2alpha/DiMe(11,3)); PC(PGF2alpha/DiMe(11,5)); PC(PGF2alpha/DiMe(13,5)); PC(PGF2alpha/DiMe(9,3)); PC(PGF2alpha/DiMe(9,5)); PC(PGF2alpha/P-16:0); PC(PGF2alpha/P-18:0); PC(PGF2alpha/P-18:1(11Z)); PC(PGF2alpha/P-18:1(9Z)); PC(PGJ2/14:0); PC(PGJ2/14:1(9Z)); PC(PGJ2/15:0); PC(PGJ2/16:0); PC(PGJ2/16:1(9Z)); PC(PGJ2/17:0); PC(PGJ2/18:0); PC(PGJ2/18:1(11Z)); PC(PGJ2/18:1(9Z)); PC(PGJ2/18:2(9Z,12Z)); PC(PGJ2/18:3(6Z,9Z,12Z)); PC(PGJ2/18:3(9Z,12Z,15Z)); PC(PGJ2/18:4(6Z,9Z,12Z,15Z)); PC(PGJ2/20:0); PC(PGJ2/20:1(11Z)); PC(PGJ2/20:2(11Z,14Z)); PC(PGJ2/20:3(5Z,8Z,11Z)); PC(PGJ2/20:3(8Z,11Z,14Z)); PC(PGJ2/20:4(5Z,8Z,11Z,14Z)); PC(PGJ2/20:4(8Z,11Z,14Z,17Z)); PC(PGJ2/20:5(5Z,8Z,11Z,14Z,17Z)); PC(PGJ2/22:0); PC(PGJ2/22:1(13Z)); PC(PGJ2/22:2(13Z,16Z)); PC(PGJ2/22:3(10Z,13Z,16Z)); PC(PGJ2/22:4(7Z,10Z,13Z,16Z)); PC(PGJ2/22:5(4Z,7Z,10Z,13Z,16Z)); PC(PGJ2/22:5(7Z,10Z,13Z,16Z,19Z)); PC(PGJ2/22:6(4Z,7Z,10Z,13Z,16Z,19Z)); PC(PGJ2/24:0); PC(PGJ2/24:1(15Z)); PC(PGJ2/2:0); PC(PGJ2/DiMe(11,3)); PC(PGJ2/DiMe(11,5)); PC(PGJ2/DiMe(13,5)); PC(PGJ2/DiMe(9,3)); PC(PGJ2/DiMe(9,5)); PC(PGJ2/P-16:0); PC(PGJ2/P-18:0); PC(PGJ2/P-18:1(11Z)); PC(PGJ2/P-18:1(9Z)); PC(TXB2/14:0); PC(TXB2/14:1(9Z)); PC(TXB2/15:0); PC(TXB2/16:0); PC(TXB2/16:1(9Z)); PC(TXB2/17:0); PC(TXB2/18:0); PC(TXB2/18:1(11Z)); PC(TXB2/18:1(9Z)); PC(TXB2/18:2(9Z,12Z)); PC(TXB2/18:3(6Z,9Z,12Z)); PC(TXB2/18:3(9Z,12Z,15Z)); PC(TXB2/18:4(6Z,9Z,12Z,15Z)); PC(TXB2/20:0); PC(TXB2/20:1(11Z)); PC(TXB2/20:2(11Z,14Z)); PC(TXB2/20:3(5Z,8Z,11Z)); PC(TXB2/20:3(8Z,11Z,14Z)); PC(TXB2/20:4(5Z,8Z,11Z,14Z)); PC(TXB2/20:4(8Z,11Z,14Z,17Z)); PC(TXB2/20:5(5Z,8Z,11Z,14Z,17Z)); PC(TXB2/22:0); PC(TXB2/22:1(13Z)); PC(TXB2/22:2(13Z,16Z)); PC(TXB2/22:3(10Z,13Z,16Z)); PC(TXB2/22:4(7Z,10Z,13Z,16Z)); PC(TXB2/22:5(4Z,7Z,10Z,13Z,16Z)); PC(TXB2/22:5(7Z,10Z,13Z,16Z,19Z)); PC(TXB2/22:6(4Z,7Z,10Z,13Z,16Z,19Z)); PC(TXB2/24:0); PC(TXB2/24:1(15Z)); PC(TXB2/2:0); PC(TXB2/DiMe(11,3)); PC(TXB2/DiMe(11,5)); PC(TXB2/DiMe(13,5)); PC(TXB2/DiMe(9,3)); PC(TXB2/DiMe(9,5)); PC(TXB2/P-16:0); PC(TXB2/P-18:0); PC(TXB2/P-18:1(11Z)); PC(TXB2/P-18:1(9Z))

## Gene Ontology
Biological process: phosphatidylserine biosynthetic process
Cellular component: endoplasmic reticulum membrane; integral to membrane
Molecular function: transferase activity
Process: metabolic process; phosphatidylserine biosynthetic process; phosphatidylserine metabolic process; glycerophospholipid metabolic process; phospholipid metabolic process; organophosphate metabolic process

## References
PMID 15489334, PMID 18669648, PMID 18691976, PMID 19369195, PMID 18220336, PMID 19007248, PMID 7584026